Dioxin degradation in Truepera radiovictrix (strain DSM 17093 / CIP 108686 / LMG 22925 / RQ-24)
Subsystem of Path2Models BMID000000140672, a genome-scale metabolic model of Truepera radiovictrix (strain DSM 17093 / CIP 108686 / LMG 22925 / RQ-24). It holds 7 reactions and 6 genes.
The model assigns no subsystems; reactions are grouped by the KEGG pathway of their KEGG reaction, so a group may be only a fragment of its pathway. Arrows are two-way because the pipeline did not curate directions.

1. biphenyl,NADH2:oxygen oxidoreductase (2,3-hydroxylating), EC 1.14.12.18
   H(+) + NADH(2-) + biphenyl + dioxygen ⇌ (1S,2R)-3-phenylcyclohexa-3,5-diene-1,2-diol + NAD(+)  (intracellular)
   Genes: Trad_0260
   KEGG R05263

2. biphenyl,NADH:oxygen oxidoreductase (2,3-hydroxylating), EC 1.14.12.18
   H(+) + biphenyl + dioxygen + NADPH ⇌ (1S,2R)-3-phenylcyclohexa-3,5-diene-1,2-diol + NADP(+)  (intracellular)
   Genes: Trad_0260
   KEGG R05264

3. R05262, EC 1.14.12.18
   H(+) + dioxygen + NADPH + 4-chlorobiphenyl ⇌ NADP(+) + (1S,2R)-3-(4-chlorophenyl)cyclohexa-3,5-diene-1,2-diol  (intracellular)
   Genes: Trad_0260
   KEGG R05262

4. biphenyl,NADH:oxygen oxidoreductase (2,3-hydroxylating), EC 1.14.12.18
   H(+) + NADH(2-) + dioxygen + 4-chlorobiphenyl ⇌ (1S,2R)-3-(4-chlorophenyl)cyclohexa-3,5-diene-1,2-diol + NAD(+)  (intracellular)
   Genes: Trad_0260
   KEGG R05261

5. acetaldehyde:NAD+ oxidoreductase (CoA-acetylating), EC 1.2.1.10
   H(+) + NADH(2-) + acetyl-CoA(4-) ⇌ CoA + acetaldehyde + NAD(+)  (intracellular)
   Genes: MetaCyc_GH4M_127_MONOMER or MetaCyc_GH4M_145_MONOMER or MetaCyc_GH4M_857_MONOMER or MetaCyc_GH4M_2266_MONOMER
   KEGG R00228

6. 4-hydroxy-2-oxopentanoate pyruvate-lyase (acetaldehyde-forming), EC 4.1.3.39
   pyruvate + acetaldehyde ⇌ 4-hydroxy-2-oxopentanoate  (intracellular)
   Genes: MetaCyc_GH4M_2624_MONOMER
   KEGG R00750

7. 4-Oxalocrotonate carboxy-lyase, EC 4.1.1.77
   H(+) + (3E)-2-oxohex-3-enedioate ⇌ CO(2) + 2-Hydroxy-2,4-pentadienoate  (intracellular)
   KEGG R02602